Lactobacillus acetotolerans strain UBA5231 (Tjmoutinho/Lactobacillus): Pantothenate and CoA biosynthesis
Organism: Lactobacillus acetotolerans
9 reactions and 4 genes.
The model file names no subsystems; reactions are grouped by the subsystem or pathway that their identifiers have in BiGG, VMH, KEGG or MetaCyc, so a group may be only a fragment of its pathway.

reaction | equation | compartment | EC | gene rule | PMID
ATP:pantothenate 4'-phosphotransferase | ATP + PAN <=> ADP + H+ + 4-phosphopantothenate | cytosol | 2.7.1.33 | 1600_._21_._peg_._161 or 1600_._21_._peg_._161 | -
(R)-4'-Phosphopantothenate:L-cysteine ligase | CTP + L-Cysteine + 4-phosphopantothenate => PPi + CMP + 2 H+ + (R)-4'-Phosphopantothenoyl-L-cysteine | cytosol | 6.3.2.5 | 1600_._21_._peg_._262 | -
ATP:pantothenate 4'-phosphotransferase | ATP + N-Pantothenoylcysteine <=> ADP + H+ + (R)-4'-Phosphopantothenoyl-L-cysteine | cytosol | 2.7.1.33 | 1600_._21_._peg_._161 | -
N-[(R)-4'-Phosphopantothenoyl]-L-cysteine carboxy-lyase | H+ + (R)-4'-Phosphopantothenoyl-L-cysteine => CO2 + Phosphopantetheine | cytosol | 4.1.1.36 | 1600_._21_._peg_._262 and 1600_._21_._peg_._262 | -
ATP:pantetheine-4'-phosphate adenylyltransferase | ATP + Phosphopantetheine <=> PPi + Dephospho-CoA | cytosol | 2.7.7.3 | 1600_._21_._peg_._663 | -
ATP:dephospho-CoA 3'-phosphotransferase | ATP + Dephospho-CoA => ADP + CoA + H+ | cytosol | 2.7.1.24 | 1600_._21_._peg_._828 | -
ATP:pantothenate 4'-phosphotransferase | ATP + Pantetheine <=> ADP + H+ + Phosphopantetheine | cytosol | 2.7.1.33, 2.7.1.34 | 1600_._21_._peg_._161 | -
(R)-4'-Phosphopantothenate:L-cysteine ligase | ATP + L-Cysteine + 4-phosphopantothenate => PPi + AMP + 2 H+ + (R)-4'-Phosphopantothenoyl-L-cysteine | cytosol | 6.3.2.5, 6.3.2.51 | 1600_._21_._peg_._262 | -
CoA:apo-[acyl-carrier-protein] pantetheinephosphotransferase | CoA + apo-ACP => Adenosine 3-5-bisphosphate + ACP | cytosol | 2.7.8.-, 2.7.8.7 | - | -

Genes: 1600_._21_._peg_._262, 1600_._21_._peg_._828, 1600_._21_._peg_._663, 1600_._21_._peg_._161